KBase model GCF_001011035.1: Lipopolysaccharide Biosynthesis / Recycling
Organism: Streptomyces sp. CNQ-509
10 reactions.
The model file names no subsystems; reactions are grouped by the subsystem or pathway that their identifiers have in BiGG, VMH, KEGG or MetaCyc, so a group may be only a fragment of its pathway.

- ATP + heptosyl-heptosyl-kdo2-lipidA => ADP + 4 H+ + phospho-heptosyl-heptosyl-kdo2-lipidA in the cytosol. LPS heptose kinase I (LPS core synthesis), no gene assigned.
- ADP-L-glycero-D-manno-heptose + phospho-heptosyl-heptosyl-kdo2-lipidA => ADP + heptosyl-phospho-heptosyl-heptosyl-kdo2-lipidA in the cytosol. heptosyltransferase III (LPS core synthesis), no gene assigned.
- ATP + heptosyl-phospho-heptosyl-heptosyl-kdo2-lipidA => ADP + H+ + phospho-heptosyl-phospho-heptosyl-heptosyl-kdo2-lipidA in the cytosol. LPS heptose kinase II (LPS core synthesis), no gene assigned.
- CMP-KDO + phospho-heptosyl-phospho-heptosyl-heptosyl-kdo2-lipidA => CMP + H+ + kdo-phospho-heptosyl-phospho-heptosyl-heptosyl-kdo2-lipidA in the cytosol. 3-deoxy-D-manno-octulosonic acid transferase III (LPS core biosynthesis), no gene assigned.
- 4 H+ + dTDP-rhamnose + kdo-phospho-heptosyl-phospho-heptosyl-heptosyl-kdo2-lipidA => dTDP + inner core oligosaccharide lipid A in the cytosol. rhamnosyltransferase I (LPS core biosynthesis), no gene assigned.
- UDP-glucose + inner core oligosaccharide lipid A => UDP + 4 H+ + glucosyl-inner core oligosaccharide lipid A in the cytosol. glucosyltransferase I (LPS core synthesis), no gene assigned.
- UDP-glucose + glucosyl-inner core oligosaccharide lipid A => UDP + galactosyl-glucosyl-inner core oligosaccharide lipid A in the cytosol. galactosyltransferase I (LPS core synthesis), no gene assigned.
- UDP-glucose + galactosyl-glucosyl-inner core oligosaccharide lipid A => UDP + glucosyl-galactosyl-glucosyl-inner core oligosaccharide lipid A in the cytosol. glucosyltransferase II (LPS core synthesis), no gene assigned.
- UDP-glucose + glucosyl-galactosyl-glucosyl-inner core oligosaccharide lipid A => UDP + glucosyl-glucosyl-galactosyl-glucosyl-inner core oligosaccharide lipid A in the cytosol. glucosyltransferase III (LPS core synthesis), no gene assigned.
- ADP-L-glycero-D-manno-heptose + glucosyl-glucosyl-galactosyl-glucosyl-inner core oligosaccharide lipid A => ADP + core oligosaccharide lipid A in the cytosol. heptosyltransferase IV (LPS core synthesis), no gene assigned.